S39_minglc_871_04-11-2021 (andreas-wagner-uzh/community-assembly-2022): Benzoate degradation
Organism: an organism or community that the file does not name
17 reactions.
The model file names no subsystems; reactions are grouped by the subsystem or pathway that their identifiers have in BiGG, VMH, KEGG or MetaCyc, so a group may be only a fragment of its pathway.

- CoA + 3-Ketopimelyl-CoA -> Acetyl-CoA + Glutaryl-CoA in the cytosol. dicarboxylate 3oxoacyl-coa thiolase (c7:0), no gene assigned.
- NADP + 3hbcoa -> NADPH + H+ + aacoa in the cytosol. (S)-3-Hydroxybutanoyl-CoA:NADP+ oxidoreductase, no gene assigned.
- 4-Carboxy-4-hydroxy-2-oxoadipate -> Pyruvate + Oxaloacetate in the cytosol. 4-Hydroxy-4-carboxymethyl-2-oxoglutarate pyruvate-lyase, no gene assigned.
- 2-Hydroxymuconate -> 4-Oxalocrotonate in the cytosol. 4-oxalocrotonate tautomerase, no gene assigned.
- NADH + O2 + H+ + 4hbz -> H2O + NAD + CO2 + Quinol in the cytosol. 4-hydroxybenzoate,NADH:oxygen oxidoreductase (1-hydroxylating,, no gene assigned.
- NADH + O2 + H+ + Protocatechuate -> H2O + NAD + CO2 + Hydroxyquinol in the cytosol. rxn01190, no gene assigned.
- O2 + Protocatechuate -> 4-Carboxy-2-hydroxymuconate semialdehyde in the cytosol. Protocatechuate:oxygen 4,5-oxidoreductase (decyclizing), no gene assigned.
- NADPH + O2 + H+ + Benzoate -> NADP + cis-1,2-dihydroxybenzoate in the cytosol. rxn03898, no gene assigned.
- NAD + cis-1,2-dihydroxybenzoate -> NADH + CO2 + H+ + Catechol in the cytosol. cis-1,2-dihydroxycyclohexa-3,5-diene-1-carboxylate:NAD+, no gene assigned.
- Protocatechuate <-> CO2 + Catechol in the cytosol. Protocatechuate carboxy-lyase, no gene assigned.
- H2O + 6-Carboxyhex-2-enoyl-CoA -> 3-Hydroxypimelyl-CoA in the cytosol. dicarboxylate enoyl-coa hydratase (c7:0), no gene assigned.
- ATP + CoA + 4hbz -> PPi + AMP + 4-Hydroxybenzoyl-CoA in the cytosol. 4-Hydroxybenzoate:CoA ligase (AMP-forming), no gene assigned.
- NAD + 2-Hydroxy-2-hydropyrone-4,6-dicarboxylate -> NADH + H+ + 2-Pyrone-4,6-dicarboxylate in the cytosol. 2-Hydroxy-2-hydropyrone-4,6-dicarboxylate:NAD+ 6-oxidoreductase, no gene assigned.
- H2O + 2-Pyrone-4,6-dicarboxylate -> 4-Carboxy-2-hydroxyhexa-2,4-dienedioate in the cytosol. 2-Pyrone-4,6-dicarboxylate lactonohydrolase, no gene assigned.
- 3-Hydroxy-cis,cis-muconate -> Maleylacetate in the cytosol. rxn02746, no gene assigned.
- NADPH + H+ + Maleylacetate -> NADP + 3-Oxoadipate in the cytosol. 3-oxoadipate:NADP+ oxidoreductase, no gene assigned.
- Succinyl-CoA + 3-Oxoadipate -> Succinate + oxadpcoa in the cytosol. Succinyl-CoA:3-oxoadipate CoA-transferase, no gene assigned.